A KEGG organism pathway
Organism: Pseudomonas sp. ML2-2023-6 (Prokaryotes > Bacteria > other Gammaproteobacteria > Pseudomonas)
Derived from the reference map by orthology, which does not show that the pathway is active here.
Only part of this genome's gene assignments is listed here.

## Reaction sequence 1
1) IMP => Xanthosine 5'-phosphate. IMP + NAD+ + H2O <=> Xanthosine 5'-phosphate + NADH + H+ (R01130, EC 1.1.1.205). Catalysed by IMP dehydrogenase: guaB (V6L79_07955).
2) Xanthosine 5'-phosphate => GMP. ATP + Xanthosine 5'-phosphate + Ammonia <=> AMP + Diphosphate + GMP (R01230, EC 6.3.5.2). Catalysed by GMP synthase (glutamine-hydrolysing): guaA (V6L79_07960). Alternatively: ATP + Xanthosine 5'-phosphate + L-Glutamine + H2O <=> AMP + Diphosphate + GMP + L-Glutamate (R01231, EC 6.3.5.2). Catalysed by GMP synthase (glutamine-hydrolysing): guaA.
3) GMP <=> GDP. ATP + GMP <=> ADP + GDP (R00332, EC 2.7.4.8). Catalysed by guanylate kinase: gmk (V6L79_03895).
4) GDP <=> GTP. ATP + GDP <=> ADP + GTP (R00330, EC 2.7.4.6). Catalysed by nucleoside-diphosphate kinase: ndk (V6L79_07845).

## Reaction sequence 2 (genes listed for only part of it)
1) UDP <=> dUDP. Reaction R02018.
2) dUDP <=> dUTP. ATP + dUDP <=> ADP + dUTP (R02331, EC 2.7.4.6). Catalysed by nucleoside-diphosphate kinase: ndk.
3) dUTP => dUMP. dUTP + H2O <=> dUMP + Diphosphate (R02100, EC 3.6.1.23). Catalysed by dUTP diphosphatase: dut (V6L79_03855).
4) dUMP => dTMP. Reaction R02101 or R06613.
5) dTMP => dTDP. ATP + dTMP <=> ADP + dTDP (R02094, EC 2.7.4.9). Catalysed by dTMP kinase: tmk (V6L79_09630).
6) dTDP <=> dTTP. ATP + dTDP <=> ADP + dTTP (R02093, EC 2.7.4.6). Catalysed by nucleoside-diphosphate kinase: ndk.

## Reaction sequence 3 (genes listed for only part of it)
1) IMP => N6-(1,2-Dicarboxyethyl)-AMP. Reaction R01135.
2) N6-(1,2-Dicarboxyethyl)-AMP => AMP. N6-(1,2-Dicarboxyethyl)-AMP <=> Fumarate + AMP (R01083, EC 4.3.2.2). Catalysed by adenylosuccinate lyase: purB (V6L79_11460).
3) AMP <=> ADP. ATP + AMP <=> 2 ADP (R00127, EC 2.7.4.3). Catalysed by adenylate kinase: adk (V6L79_22540).
4) ADP <=> ATP. ATP + NDP <=> ADP + Nucleoside triphosphate (R00331, EC 2.7.4.6). Catalysed by nucleoside-diphosphate kinase: ndk.

## Reaction sequence 4 (genes listed for only part of it)
1) ADP => dADP. Reaction R02017.
2) dADP <=> dATP. ATP + dADP <=> ADP + dATP (R01137, EC 2.7.4.6). Catalysed by nucleoside-diphosphate kinase: ndk.
3) New starting compound: GDP => dGDP. Reaction R02019.
4) dGDP <=> dGTP. ATP + dGDP <=> ADP + dGTP (R01857, EC 2.7.4.6). Catalysed by nucleoside-diphosphate kinase: ndk.
5) New starting compound: CDP => dCDP. Reaction R02024.
6) dCDP <=> dCTP. ATP + dCDP <=> ADP + dCTP (R02326, EC 2.7.4.6). Catalysed by nucleoside-diphosphate kinase: ndk.
7) New starting compound: UDP <=> dUDP. Reaction R02018.
8) dUDP <=> dUTP. Reaction R02331 (ndk), as in step 2 of reaction sequence 2.

## Reaction sequence 5 (genes listed for only part of it)
1) AMP => IMP. Reaction R00181.
2) IMP => Inosine. IMP + H2O <=> Inosine + Orthophosphate (R01126, EC 3.1.3.5, 3.1.3.-). Catalysed by 5'/3'-nucleotidase: surE (V6L79_15305), surE (V6L79_22270); GMP/IMP 5'-nucleotidase: yrfG (V6L79_02030).
3) From the substrate of step 1: AMP => Adenosine. AMP + H2O <=> Adenosine + Orthophosphate (R00183, EC 3.1.3.5). Catalysed by 5'/3'-nucleotidase: surE.
4) Adenosine => Inosine. Adenosine + H2O <=> Inosine + Ammonia (R01560, EC 3.5.4.4). Catalysed by purine-nucleoside/S-methyl-5'-thioadenosine phosphorylase / adenosine deaminase: pgeF (V6L79_06800).
5) Inosine <=> Hypoxanthine. Inosine + Orthophosphate <=> Hypoxanthine + alpha-D-Ribose 1-phosphate (R01863, EC 2.4.2.1). Catalysed by purine-nucleoside/S-methyl-5'-thioadenosine phosphorylase / adenosine deaminase: pgeF.
6) Hypoxanthine => Xanthine. Reaction R01768 or R01769.
7) Xanthine => Urate. Reaction R02103 or R02107.

## Reaction sequence 6 (genes listed for only part of it)
1) UMP <=> UDP. ATP + UMP <=> ADP + UDP (R00158, EC 2.7.4.22). Catalysed by uridylate kinase: pyrH (V6L79_22400).
2) UDP <=> UTP. ATP + UDP <=> ADP + UTP (R00156, EC 2.7.4.6). Catalysed by nucleoside-diphosphate kinase: ndk.
3) UTP => CTP. Reaction R00571 or R00573.
4) CTP <=> CDP. ATP + CDP <=> ADP + CTP (R00570, EC 2.7.4.6). Catalysed by nucleoside-diphosphate kinase: ndk.

## Reaction sequence 7 (genes listed for only part of it)
1) GMP => Guanosine. GMP + H2O <=> Guanosine + Orthophosphate (R01227, EC 3.1.3.5, 3.1.3.-). Catalysed by 5'/3'-nucleotidase: surE; GMP/IMP 5'-nucleotidase: yrfG.
2) Guanosine <=> Guanine. Guanosine + Orthophosphate <=> Guanine + alpha-D-Ribose 1-phosphate (R02147, EC 2.4.2.1). Catalysed by purine-nucleoside/S-methyl-5'-thioadenosine phosphorylase / adenosine deaminase: pgeF.
3) Guanine => Xanthine. Reaction R01676.
4) Xanthine => Urate. Reaction R02103 or R02107.

## Further reactions
* AMP => Adenine. AMP + H2O <=> Adenine + D-Ribose 5-phosphate (R00182, EC 3.2.2.4). Catalysed by AMP nucleosidase: amn (V6L79_06195); pyrimidine/purine-5'-nucleotide nucleosidase: ppnN (V6L79_12620).
* Adenine => Hypoxanthine. Adenine + H2O <=> Hypoxanthine + Ammonia (R01244, EC 3.5.4.2). Catalysed by adenine deaminase: V6L79_00075.
* dGMP => Deoxyguanosine. dGMP + H2O <=> Deoxyguanosine + Orthophosphate (R01968, EC 3.1.3.5). Catalysed by 5'/3'-nucleotidase: surE.
* dGMP <=> dGDP. ATP + dGMP <=> ADP + dGDP (R02090, EC 2.7.4.8). Catalysed by guanylate kinase: gmk.
* CMP => Cytosine. CMP + H2O <=> Cytosine + D-Ribose 5-phosphate (R00510, EC 3.2.2.10). Catalysed by pyrimidine/purine-5'-nucleotide nucleosidase: ppnN.
* Cytosine => Uracil. Cytosine + H2O <=> Uracil + Ammonia (R00974, EC 3.5.4.1). Catalysed by cytosine/creatinine deaminase: codA (V6L79_21080).
* Uracil => UMP. UMP + Diphosphate <=> Uracil + 5-Phospho-alpha-D-ribose 1-diphosphate (R00966, EC 2.4.2.9). Catalysed by uracil phosphoribosyltransferase: upp (V6L79_23535); pyrimidine operon attenuation protein / uracil phosphoribosyltransferase: pyrR (V6L79_04605).
* UMP => Uridine. UMP + H2O <=> Uridine + Orthophosphate (R00963, EC 3.1.3.5). Catalysed by 5'/3'-nucleotidase: surE.
* UMP => Uracil. UMP + H2O <=> Uracil + D-Ribose 5-phosphate (R12955, EC 3.2.2.10). Catalysed by pyrimidine/purine-5'-nucleotide nucleosidase: ppnN.
* CMP => Cytidine. CMP + H2O <=> Cytidine + Orthophosphate (R00511, EC 3.1.3.5). Catalysed by 5'/3'-nucleotidase: surE.
* CMP <=> CDP. ATP + CMP <=> ADP + CDP (R00512, EC 2.7.4.25). Catalysed by CMP/dCMP kinase: cmk (V6L79_11705).
* dUMP => dUDP. ATP + dUMP <=> ADP + dUDP (R02098, EC 2.7.4.9). Catalysed by dTMP kinase: tmk.
* dUMP => Deoxyuridine. dUMP + H2O <=> Deoxyuridine + Orthophosphate (R02102, EC 3.1.3.5). Catalysed by 5'/3'-nucleotidase: surE.
* dCMP => Deoxycytidine. dCMP + H2O <=> Deoxycytidine + Orthophosphate (R01664, EC 3.1.3.5). Catalysed by 5'/3'-nucleotidase: surE.
* dCMP <=> dCDP. ATP + dCMP <=> ADP + dCDP (R01665, EC 2.7.4.25). Catalysed by CMP/dCMP kinase: cmk.
* dCTP => dUTP. dCTP + H2O <=> dUTP + Ammonia (R02325, EC 3.5.4.13). Catalysed by dCTP deaminase: dcd (V6L79_08350).
* dTMP => Thymidine. dTMP + H2O <=> Thymidine + Orthophosphate (R01569, EC 3.1.3.5). Catalysed by 5'/3'-nucleotidase: surE.
* dTMP => Thymine. dTMP + H2O <=> Thymine + 2-Deoxy-D-ribose 1-phosphate (R12956, EC 3.2.2.10). Catalysed by pyrimidine/purine-5'-nucleotide nucleosidase: ppnN.
* dTTP => dTMP. dTTP + H2O <=> dTMP + Diphosphate (R11323, EC 3.6.1.9). Catalysed by nucleoside triphosphate diphosphatase: mazG (V6L79_09075).
* Adenosine <=> Adenine. Adenosine + Orthophosphate <=> Adenine + alpha-D-Ribose 1-phosphate (R01561, EC 2.4.2.1). Catalysed by purine-nucleoside/S-methyl-5'-thioadenosine phosphorylase / adenosine deaminase: pgeF.
* Xanthosine 5'-phosphate => Xanthosine. Xanthosine 5'-phosphate + H2O <=> Xanthosine + Orthophosphate (R02719, EC 3.1.3.5). Catalysed by 5'/3'-nucleotidase: surE.
* ATP => AMP. ATP + H2O <=> AMP + Diphosphate (R00087, EC 3.6.1.9). Catalysed by nucleoside triphosphate diphosphatase: mazG.
* GTP => GMP. GTP + H2O <=> GMP + Diphosphate (R00426, EC 3.6.1.9). Catalysed by nucleoside triphosphate diphosphatase: mazG.
* UTP => UMP. UTP + H2O <=> UMP + Diphosphate (R00662, EC 3.6.1.9). Catalysed by nucleoside triphosphate diphosphatase: mazG.
* CTP => CMP. CTP + H2O <=> CMP + Diphosphate (R00515, EC 3.6.1.9). Catalysed by nucleoside triphosphate diphosphatase: mazG.
* XTP => Xanthosine 5'-phosphate. XTP + H2O <=> Xanthosine 5'-phosphate + Diphosphate (R02720, EC 3.6.1.66). Catalysed by XTP/dITP diphosphohydrolase: V6L79_01915.
* dIDP <=> dITP. ATP + dIDP <=> ADP + dITP (R03530, EC 2.7.4.6). Catalysed by nucleoside-diphosphate kinase: ndk.
* dITP => 2'-Deoxyinosine 5'-phosphate. dITP + H2O <=> 2'-Deoxyinosine 5'-phosphate + Diphosphate (R03531, EC 3.6.1.66). Catalysed by XTP/dITP diphosphohydrolase: V6L79_01915.
* 2'-Deoxyinosine 5'-phosphate => Deoxyinosine. 2'-Deoxyinosine 5'-phosphate + H2O <=> Deoxyinosine + Orthophosphate (R12958, EC 3.1.3.5). Catalysed by 5'/3'-nucleotidase: surE.
* IDP <=> ITP. ATP + IDP <=> ADP + ITP (R00722, EC 2.7.4.6). Catalysed by nucleoside-diphosphate kinase: ndk.
* dAMP <=> dADP. ATP + dAMP <=> ADP + dADP (R01547, EC 2.7.4.3). Catalysed by adenylate kinase: adk.
* dAMP => Deoxyadenosine. dAMP + H2O <=> Deoxyadenosine + Orthophosphate (R02088, EC 3.1.3.5). Catalysed by 5'/3'-nucleotidase: surE.

This pathway is Nucleotide metabolism - Pseudomonas sp. ML2-2023-6.
KEGG pathway psmz01232
Class: Pathway map

## Modules complete in this genome
* Adenine ribonucleotide biosynthesis, IMP => ADP,ATP (M00049)
* Guanine ribonucleotide biosynthesis, IMP => GDP,GTP (M00050)
* Pyrimidine deoxyribonucleotide biosynthesis, UDP => dTTP (M00938)
